One subsystem of blankName (QuantitativeBiology/ai-hackathon-humangem), a genome-scale metabolic model of Homo sapiens: 21 reactions and 38 genes.

1. MAR00001, EC 3.1.1.34, 3.1.1.23
   chylomicron => chylomicron remnant + 77243 TAG-chylomicron pool  (extracellular)
   Genes: MGLL or ABHD12 or SDC1 or ABHD6 or LPL or GPIHBP1
   Evidence: PMID 3942763, 1279089, 5057882, 8728311, 16200213

2. triacylglycerol acylhydrolase, EC 3.1.1.34
   H2O + TAG-chylomicron pool => 1,2-diacylglycerol-chylomicron pool + fatty acid-chylomicron pool  (extracellular)
   Genes: LPL

3. 1,2-diacyl-sn-glycerol acylhydrolase, EC 3.1.1.3
   1,2-diacylglycerol-chylomicron pool + H2O => 1-acylglycerol-chylomicron pool + fatty acid-chylomicron pool  (extracellular)
   Genes: PNPLA4 or LIPE or PNPLA3 or LIPG or AADAC or DAGLA or DAGLB or LIPC or CEL or PNLIP or PNPLA2 or LIPF or PNLIPRP1 or PNLIPRP3 or PNLIPRP2
   Evidence: PMID 11040182, 1379598, 11812220, 15224187

4. 1-acylglycerol acylhydrolase, EC 3.1.1.23
   1-acylglycerol-chylomicron pool + H2O => glycerol + fatty acid-chylomicron pool  (cytosol)
   Genes: MGLL or ABHD12 or ABHD6
   Evidence: PMID 2318975, 15272052, 8526865, 889853, 9341166

5. sn-Glycerol-3-phosphate:(acceptor) 2-oxidoreductase, EC 1.1.5.3
   FAD + sn-glycerol-3-phosphate => DHAP + FADH2  (mitochondria)
   Genes: GPD2
   Evidence: PMID 11955283, 2115809, 2923620, 3338458, 340460, 8401296, 8549872, 8579375, 9171333, 9244403, 9559543, 7821823, 8687421, 8163052

6. 1,2-diacyl-sn-glycerol acylhydrolase, EC 3.1.1.3
   1,2-diacylglycerol-LD-PI pool + H2O => 1-acylglycerol-LD-PI pool + H+ + fatty acid pool  (cytosol)
   Genes: PNPLA4 or LIPE or PNPLA3 or LIPG or AADAC or DAGLA or DAGLB or LIPC or CEL or PNLIP or PNPLA2 or LIPF or PNLIPRP1 or PNLIPRP3 or PNLIPRP2
   Evidence: PMID 11812220, 15224187

7. 1-acylglycerol acylhydrolase, EC 3.1.1.23
   1-acylglycerol-LD-PI pool + H2O => glycerol + H+ + fatty acid pool  (cytosol)
   Genes: MGLL or ABHD12 or ABHD6
   Evidence: PMID 15272052, 8526865, 889853, 9341166

8. 1,2-diacyl-sn-glycerol acylhydrolase, EC 3.1.1.3
   1,2-diacylglycerol-LD-PC pool + H2O => 1-acylglycerol-LD-PC pool + H+ + fatty acid pool  (cytosol)
   Genes: PNPLA4 or LIPE or PNPLA3 or LIPG or AADAC or DAGLA or DAGLB or LIPC or CEL or PNLIP or PNPLA2 or LIPF or PNLIPRP1 or PNLIPRP3 or PNLIPRP2
   Evidence: PMID 11812220, 15224187

9. 1-acylglycerol acylhydrolase, EC 3.1.1.23
   1-acylglycerol-LD-PC pool + H2O => glycerol + H+ + fatty acid pool  (cytosol)
   Genes: MGLL or ABHD12 or ABHD6
   Evidence: PMID 15272052, 8526865, 889853, 9341166

10. 1,2-diacyl-sn-glycerol acylhydrolase, EC 3.1.1.3
   1,2-diacylglycerol-LD-PE pool + H2O => 1-acylglycerol-LD-PE pool + H+ + fatty acid pool  (cytosol)
   Genes: PNPLA4 or LIPE or PNPLA3 or LIPG or AADAC or DAGLA or DAGLB or LIPC or CEL or PNLIP or PNPLA2 or LIPF or PNLIPRP1 or PNLIPRP3 or PNLIPRP2
   Evidence: PMID 11812220, 15224187

11. 1-acylglycerol acylhydrolase, EC 3.1.1.23
   1-acylglycerol-LD-PE pool + H2O => glycerol + H+ + fatty acid pool  (cytosol)
   Genes: MGLL or ABHD12 or ABHD6
   Evidence: PMID 15272052, 8526865, 889853, 9341166

12. 1,2-diacyl-sn-glycerol acylhydrolase, EC 3.1.1.3
   1,2-diacylglycerol-LD-PS pool + H2O => 1-acylglycerol-LD-PS pool + H+ + fatty acid pool  (cytosol)
   Genes: PNPLA4 or LIPE or PNPLA3 or LIPG or AADAC or DAGLA or DAGLB or LIPC or CEL or PNLIP or PNPLA2 or LIPF or PNLIPRP1 or PNLIPRP3 or PNLIPRP2
   Evidence: PMID 11812220, 15224187

13. 1-acylglycerol acylhydrolase, EC 3.1.1.23
   1-acylglycerol-LD-PS pool + H2O => glycerol + H+ + fatty acid pool  (cytosol)
   Genes: MGLL or ABHD12 or ABHD6
   Evidence: PMID 15272052, 8526865, 889853, 9341166

14. 1,2-diacyl-sn-glycerol acylhydrolase, EC 3.1.1.3
   1,2-diacylglycerol-LD-SM pool + H2O => 1-acylglycerol-LD-SM pool + H+ + fatty acid pool  (cytosol)
   Genes: PNPLA4 or LIPE or PNPLA3 or LIPG or AADAC or DAGLA or DAGLB or LIPC or CEL or PNLIP or PNPLA2 or LIPF or PNLIPRP1 or PNLIPRP3 or PNLIPRP2
   Evidence: PMID 11812220, 15224187

15. 1-acylglycerol acylhydrolase, EC 3.1.1.23
   1-acylglycerol-LD-SM pool + H2O => glycerol + H+ + fatty acid pool  (cytosol)
   Genes: MGLL or ABHD12 or ABHD6
   Evidence: PMID 15272052, 8526865, 889853, 9341166

16. Acyl-CoA:glycerone-phosphate O-acyltransferase, EC 2.3.1.42
   DHAP + acyl-CoA pool => acylglycerone-phosphate + CoA  (cytosol)
   Genes: GNPAT

17. ATP:1,2-diacylglycerol 3-phosphotransferase, EC 2.7.1.107
   1,2-diacylglycerol-LD-TAG pool + ATP => ADP + H+ + phosphatidate-LD-TAG pool  (cytosol)
   Genes: DGKG or DGKA or DGKD or DGKH or DGKB or DGKQ or DGKZ or DGKE or DGKI or DGKK

18. acyl-CoA:1,2-diacyl-sn-glycerol O-acyltransferase, EC 2.3.1.20, 2.3.1.22
   1,2-diacylglycerol-LD-TAG pool + acyl-CoA pool => CoA + TAG-LD pool  (cytosol)
   Genes: DGAT2 or MOGAT3 or MOGAT1 or MOGAT2 or DGAT1
   Evidence: PMID 9789033

19. triacylglycerol acylhydrolase, EC 3.1.1.3
   H2O + TAG-LD pool => 1,2-diacylglycerol-LD-TAG pool + H+ + fatty acid pool  (cytosol)
   Genes: PNPLA4 or LIPE or PNPLA3 or LIPG or AADAC or DAGLA or DAGLB or LIPC or CEL or PNLIP or PNPLA2 or LIPF or PNLIPRP1 or PNLIPRP3 or PNLIPRP2
   Evidence: PMID 11812220, 15224187

20. 1,2-diacyl-sn-glycerol acylhydrolase, EC 3.1.1.3
   1,2-diacylglycerol-LD-TAG pool + H2O => 1-acylglycerol-LD-TG1 pool + H+ + fatty acid pool  (cytosol)
   Genes: PNPLA4 or LIPE or PNPLA3 or LIPG or AADAC or DAGLA or DAGLB or LIPC or CEL or PNLIP or PNPLA2 or LIPF or PNLIPRP1 or PNLIPRP3 or PNLIPRP2
   Evidence: PMID 11812220, 15224187

21. 1-acylglycerol acylhydrolase, EC 3.1.1.23
   1-acylglycerol-LD-TG1 pool + H2O => glycerol + H+ + fatty acid pool  (cytosol)
   Genes: MGLL or ABHD12 or ABHD6
   Evidence: PMID 15272052, 8526865, 889853, 9341166

Genes: MGLL, ABHD12, SDC1, ABHD6, LPL, GPIHBP1, PNPLA4, LIPE, PNPLA3, LIPG, AADAC, DAGLA, DAGLB, LIPC, CEL, PNLIP, PNPLA2, LIPF, PNLIPRP1, PNLIPRP3, PNLIPRP2, GPD2, DGKG, DGKA, DGKD, DGKH, DGKB, DGKQ, DGKZ, DGKE, DGKI, DGKK, DGAT2, MOGAT3, MOGAT1, MOGAT2, DGAT1, GNPAT

Subsystem: Acylglycerides metabolism